One carbon pool by folate in an organism or community that the file does not name
Subsystem of iCTH665 (maranasgroup/iCTH669), a genome-scale metabolic model of an organism or community that the file does not name. It holds 5 reactions and 4 genes.
The model file names no subsystems; reactions are grouped by the subsystem or pathway that their identifiers have in BiGG, VMH, KEGG or MetaCyc, so a group may be only a fragment of its pathway.

1. 5-Formyltetrahydrofolate cyclo-ligase (ADP-forming), EC 6.3.3.2
   5 Formyltetrahydrofolate c + ATP_c → ADP_c + 5 10 Methenyltetrahydrofolate c + Phosphate_c  (cytosol)
   Genes: GenBank_5__formyltetrahydrofolate_cyclo__ligase_Clo1313_0962
   KEGG R02301; MetaNetX MNXR55443

2. N2-Formyl-N1-(5-phospho-D-ribosyl)glycinamide formyltransferase, chloroplast, EC 2.1.2.2
   GAR_c + H2O_c + 5 10 Methenyltetrahydrofolate c → N Formyl GAR c + 2 H plus c + Tetrahydrofolate_c  (cytosol)
   Genes: GenBank_phosphoribosylglycinamide_formyltransferase_Clo1313_1011
   Rhea 31131, 31132, 31133, 31134; KEGG R04326; MetaNetX MNXR15637

3. Dihydrofolate reductase (NAD+), EC 1.5.1.3
   Dihydrofolate_c + H plus c + NADH_c → NAD_c + Tetrahydrofolate_c  (cytosol)
   Genes: GenBank_dihydrofolate_reductase_region_Clo1313_1031
   KEGG R00936; MetaNetX MNXR14705

4. 5-methyltetrahydrofolate:NADP+ oxidoreductase, EC 1.5.1.20
   H plus c + 5 10 Methylenetetrahydrofolate c + NADPH_c → 5 Methyltetrahydrofolate c + NADP_c  (cytosol)
   Genes: GenBank_5,10__methylenetetrahydrofolate_reductase_Clo1313_2132
   Rhea 19817, 19818, 19819, 19820; KEGG R01224; MetaNetX MNXR3645

5. 5-methyltetrahydrofolate:NAD+ oxidoreductase, EC 1.5.1.20
   H plus c + 5 10 Methylenetetrahydrofolate c + NADH_c → 5 Methyltetrahydrofolate c + NAD_c  (cytosol)
   Genes: GenBank_5,10__methylenetetrahydrofolate_reductase_Clo1313_2132
   Rhea 19821, 19822, 19823, 19824; KEGG R07168; MetaNetX MNXR3644

Genes: GenBank_dihydrofolate_reductase_region_Clo1313_1031, GenBank_5,10__methylenetetrahydrofolate_reductase_Clo1313_2132, GenBank_5__formyltetrahydrofolate_cyclo__ligase_Clo1313_0962, GenBank_phosphoribosylglycinamide_formyltransferase_Clo1313_1011